Fructose and mannose metabolism in Escherichia coli P0302293 2
Subsystem of AGORA2 Escherichia coli P0302293 2, a genome-scale metabolic model of Escherichia coli P0302293 2, version 2.01. It holds 18 reactions and 16 genes.

1. D-Fructose 1-Phosphate D-Glyceraldehyde-3-Phosphate-Lyase (FBA2), EC 4.1.2.13
   D-Fructose 1-phosphate <-> Dihydroxyacetone phosphate + D-Glyceraldehyde  (cytosol)
   Genes: ECP03022932_RS08960

2. L-fuculose 1-phosphate aldolase (FCLPA), EC 4.1.2.17
   L-Fuculose 1-phosphate <-> Dihydroxyacetone phosphate + (S)-lactaldehyde  (cytosol)
   Genes: ECP03022932_RS09555

3. Rhamnulose-1-phosphate aldolase (RMPA), EC 4.1.2.19
   L-Rhamnulose 1-phosphate <-> Dihydroxyacetone phosphate + (S)-lactaldehyde  (cytosol)
   Genes: ECP03022932_RS03395

4. L-fucose isomerase (FCI), EC 5.3.1.25
   L-fucose <-> L-fuculose  (cytosol)
   Genes: ECP03022932_RS09545

5. L-fuculokinase (FCLK), EC 2.7.1.51
   ATP + L-fuculose -> ADP + L-Fuculose 1-phosphate + H+  (cytosol)
   Genes: ECP03022932_RS09540

6. Hexokinase (D-Mannose:ATP) (HEX4), EC 2.7.1.1, 2.7.1.7
   ATP + D-Mannose -> ADP + H+ + D-Mannose 6-phosphate  (cytosol)

7. Mannose-6-Phosphate Isomerase (MAN6PI), EC 5.3.1.8
   D-Mannose 6-phosphate <-> D-Fructose 6-phosphate  (cytosol)
   Genes: ECP03022932_RS12990 or ECP03022932_RS15325

8. mannitol-1-phosphate 5-dehydrogenase (M1PD), EC 1.1.1.17
   D-Mannitol 1-phosphate + NAD+ <-> D-Fructose 6-phosphate + H+ + NADH  (cytosol)
   Genes: ECP03022932_RS04990

9. sorbitol-6-phosphate dehydrogenase (SBTPD), EC 1.1.1.140
   NAD+ + D-Sorbitol 6-phosphate <-> D-Fructose 6-phosphate + H+ + NADH  (cytosol)
   Genes: ECP03022932_RS10020

10. Phosphomannomutase (PMANM), EC 5.4.2.8
   D-Mannose 1-phosphate <-> D-Mannose 6-phosphate  (cytosol)
   Genes: ECP03022932_RS12995

11. Mannose-1-Phosphate Guanylyltransferase (GDP) (MAN1PT2), EC 2.7.7.22
   GDP + H+ + D-Mannose 1-phosphate -> GDP-alpha-D-mannose(2-) + phosphate  (cytosol)
   Genes: ECP03022932_RS12990

12. GDP-D-Mannose Dehydratase (GMAND), EC 4.2.1.47
   GDP-alpha-D-mannose(2-) -> GDP-4-dehydro-6-deoxy-alpha-D-mannose(2-) + H2O  (cytosol)
   Genes: ECP03022932_RS12970

13. GDP-L-Fucose Synthase (GFUCS), EC 1.1.1.271
   GDP-4-dehydro-6-deoxy-alpha-D-mannose(2-) + H+ + NADPH -> GDP-L-fucose(2-) + NADP+  (cytosol)
   Genes: ECP03022932_RS12975

14. Alpha-galactosidase (EC 3.2.1.22) (MANA4)
   H2O + mannotriose (beta-1,4) <-> D-Galactose + Melibiose  (cytosol)
   Genes: ECP03022932_RS02325

15. L-rhamnose isomerase (RMI), EC 5.3.1.14
   L-Rhamnose <-> L-Rhamnulose  (cytosol)
   Genes: ECP03022932_RS03390

16. rhamnulokinase (RMK), EC 2.7.1.5
   ATP + L-Rhamnulose -> ADP + H+ + L-Rhamnulose 1-phosphate  (cytosol)
   Genes: ECP03022932_RS03385

17. xylose isomerase (XYLI2), EC 5.3.1.5
   D-glucose <-> D-Fructose  (cytosol)
   Genes: ECP03022932_RS05185

18. Hexokinase (D-Fructose:ATP) (HEX7), EC 2.7.1.1, 2.7.1.4
   ATP + D-Fructose -> ADP + D-Fructose 6-phosphate + H+  (cytosol)